One subsystem of Armatimonadota (hariszaf/metabolic_toy_model), a genome-scale metabolic model of an organism or community that the file does not name: 10 reactions and 7 genes.
The model file names no subsystems; reactions are grouped by the subsystem or pathway that their identifiers have in BiGG, VMH, KEGG or MetaCyc, so a group may be only a fragment of its pathway.

1. acetyl-CoA:3-methyl-2-oxobutanoate C-acetyltransferase (thioester-hydrolysing, carboxymethyl-forming), EC 2.3.3.13, 4.1.3.12
   H2O + Acetyl-CoA + 3-Methyl-2-oxobutanoate -> CoA + H+ + 2-Isopropylmalate  (cytosol)
   Genes: ENSB:_91Bh15XBs6pzmh

2. 2-Isopropylmalate hydro-lyase, EC 4.2.1.33
   2-Isopropylmalate <-> H2O + 2-Isopropylmaleate  (cytosol)
   Genes: (ENSB:0crZrpc7dKMmlfN and ENSB:buy8bMpHSt_bOpt) or ENSB:buy8bMpHSt_bOpt or ENSB:0crZrpc7dKMmlfN

3. 3-Isopropylmalate hydro-lyase, EC 4.2.1.33
   3-Isopropylmalate <-> H2O + 2-Isopropylmaleate  (cytosol)
   Genes: (ENSB:0crZrpc7dKMmlfN and ENSB:buy8bMpHSt_bOpt) or ENSB:buy8bMpHSt_bOpt or ENSB:0crZrpc7dKMmlfN

4. (R)-2,3-Dihydroxy-3-methylpentanoate:NADP+ oxidoreductase (isomerizing), EC 1.1.1.86
   NADP + 2,3-Dihydroxy-3-methylvalerate <-> NADPH + H+ + (R)-3-Hydroxy-3-methyl-2-oxopentanoate  (cytosol)
   Genes: ENSB:Tii0kVTdVe2M1MJ

5. 3-Isopropylmalate:NAD+ oxidoreductase, EC 1.1.1.85
   NAD + 3-Isopropylmalate <-> NADH + H+ + 2-isopropyl-3-oxosuccinate  (cytosol)
   Genes: ENSB:grw-lY8YnOZRFGH

6. 2-Oxo-4-methyl-3-carboxypentanoate decarboxylation
   H+ + 2-isopropyl-3-oxosuccinate -> CO2 + 4MOP  (cytosol)

7. (R)-2,3-Dihydroxy-3-methylpentanoate hydro-lyase, EC 4.2.1.9
   2,3-Dihydroxy-3-methylvalerate -> H2O + 3MOP  (cytosol)
   Genes: ENSB:0iDfs-IEfTXZJk9

8. (2R,3S)-3-methylmalate:NAD+ oxidoreductase, EC 1.1.1.85
   NADH + CO2 + 2-Oxobutyrate <-> NAD + D-erythro-3-Methylmalate  (cytosol)
   Genes: ENSB:grw-lY8YnOZRFGH

9. (R)-2,3-Dihydroxy-3-methylbutanoate:NADP+ oxidoreductase (isomerizing), EC 1.1.1.86
   NADP + 2,3-Dihydroxy-isovalerate <-> NADPH + H+ + 2-Oxo-3-hydroxyisovalerate  (cytosol)
   Genes: ENSB:Tii0kVTdVe2M1MJ

10. pyruvate:2-oxobutanoate acetaldehydetransferase (decarboxylating), EC 2.2.1.6
   Pyruvate + H+ + 2-Oxobutyrate -> CO2 + 2-Aceto-2-hydroxybutanoate  (cytosol)
   Genes: ENSB:s8ZH-lfx8d7mWYC

Genes: ENSB:_91Bh15XBs6pzmh, ENSB:Tii0kVTdVe2M1MJ, ENSB:0crZrpc7dKMmlfN, ENSB:buy8bMpHSt_bOpt, ENSB:grw-lY8YnOZRFGH, ENSB:0iDfs-IEfTXZJk9, ENSB:s8ZH-lfx8d7mWYC

Subsystem: Valine, leucine and isoleucine biosynthesis